One subsystem of Path2Models BMID000000141940, a genome-scale metabolic model of Clostridium botulinum A str. ATCC 3502: 19 reactions and 38 genes.
The model assigns no subsystems; reactions are grouped by the KEGG pathway of their KEGG reaction, so a group may be only a fragment of its pathway. Arrows are two-way because the pipeline did not curate directions.

1. D-fructose-1,6-bisphosphate D-glyceraldehyde-3-phosphate-lyase (glycerone-phosphate-forming), EC 4.1.2.13
   D-fructofuranose 1,6-bisphosphate(4-) <-> D-glyceraldehyde 3-phosphate + glycerone phosphate  (intracellular)
   Genes: fba [CBO0193] or MetaCyc_GJ72_240_MONOMER

2. D-glyceraldehyde-3-phosphate:NAD+ oxidoreductase (phosphorylating), EC 1.2.1.12, 1.2.1.13, 1.2.1.59
   H(+) + NADH(2-) + 3-phosphonato-D-glyceroyl phosphate(4-) <-> D-glyceraldehyde 3-phosphate + NAD(+) + phosphate  (intracellular)
   Genes: gap [CBO0226] or gap [CBO1095] or MetaCyc_GJ72_275_MONOMER or MetaCyc_GJ72_1163_MONOMER

3. D-glyceraldehyde-3-phosphate aldose-ketose-isomerase, EC 5.3.1.1
   glycerone phosphate <-> D-glyceraldehyde 3-phosphate  (intracellular)
   Genes: tpiA [CBO0228] or MetaCyc_GJ72_277_MONOMER

4. Sedoheptulose-7-phosphate:D-glyceraldehyde-3-phosphate glycolaldehyde transferase, EC 2.2.1.1
   sedoheptulose 7-phosphate(2-) + D-glyceraldehyde 3-phosphate <-> D-xylulose 5-phosphate(2-) + D-ribose 5-phosphate  (intracellular)
   Genes: CBO_RS16785 [CBO3394] or CBO_RS16790 [CBO3395] or MetaCyc_GJ72_3522_MONOMER or MetaCyc_GJ72_3523_MONOMER

5. D-ribose-5-phosphate aldose-ketose-isomerase, EC 5.3.1.20, 5.3.1.6
   D-ribulose 5-phosphate(2-) <-> D-ribose 5-phosphate  (intracellular)
   Genes: rpiB [CBO0144] or MetaCyc_GJ72_182_MONOMER

6. D-Ribulose-5-phosphate 3-epimerase, EC 5.1.3.1
   D-xylulose 5-phosphate(2-) <-> D-ribulose 5-phosphate(2-)  (intracellular)
   Genes: rpe [CBO2502] or MetaCyc_GJ72_2576_MONOMER

7. D-Fructose 6-phosphate:D-glyceraldehyde-3-phosphate glycolaldehyde transferase, EC 2.2.1.1
   D-xylulose 5-phosphate(2-) + D-erythrose 4-phosphate(2-) <-> D-glyceraldehyde 3-phosphate + beta-D-fructofuranose 6-phosphate(2-)  (intracellular)
   Genes: CBO_RS16785 [CBO3394] or CBO_RS16790 [CBO3395] or MetaCyc_GJ72_3522_MONOMER or MetaCyc_GJ72_3523_MONOMER

8. D-glyceraldehyde-3-phosphate:NADP+ oxidoreductase (phosphorylating), EC 1.2.1.13, 1.2.1.59
   H(+) + 3-phosphonato-D-glyceroyl phosphate(4-) + NADPH <-> NADP(+) + D-glyceraldehyde 3-phosphate + phosphate  (intracellular)
   Genes: gap [CBO0226] or gap [CBO1095]

9. D-Xylulose 5-phosphate D-glyceraldehyde-3-phosphate-lyase (adding phosphate; acetyl-phosphate-forming), EC 4.1.2.22, 4.1.2.9
   H2O + acetyl phosphate(2-) + D-glyceraldehyde 3-phosphate <-> D-xylulose 5-phosphate(2-) + phosphate  (intracellular)

10. (S)-Malate:NADP+ oxidoreductase(oxaloacetate-decarboxylating), EC 1.1.1.38, 1.1.1.39, 1.1.1.40, 4.1.1.3
   CO(2) + pyruvate + NADPH <-> NADP(+) + (S)-malate  (intracellular)
   Genes: MetaCyc_GJ72_296_MONOMER

11. (S)-malate:NAD+ oxidoreductase (decarboxylating), EC 1.1.1.38, 1.1.1.39, 1.1.1.40, 4.1.1.3
   NAD(+) + (S)-malate <-> NADH(2-) + CO(2) + pyruvate  (intracellular)
   Genes: CBO_RS01225 [CBO0210] or CBO_RS01405 [CBO0246] or MetaCyc_GJ72_259_MONOMER

12. ATP:oxaloacetate carboxy-lyase (transphosphorylating;phosphoenolpyruvate-forming), EC 4.1.1.49
   CO(2) + ADP + phosphoenolpyruvate <-> ATP + oxaloacetate  (intracellular)

13. L-Aspartate:2-oxoglutarate aminotransferase, EC 2.6.1.1
   oxaloacetate + L-glutamate <-> 2-oxoglutarate + L-aspartate(1-)  (intracellular)
   Genes: CBO_RS05195 [CBO1014] or CBO_RS08835 [CBO1804] or CBO_RS11720 [CBO2399] or MetaCyc_GJ72_1079_MONOMER or MetaCyc_GJ72_1233_MONOMER or MetaCyc_GJ72_1864_MONOMER or MetaCyc_GJ72_2080_MONOMER or MetaCyc_GJ72_2468_MONOMER

14. L-Alanine:2-oxoglutarate aminotransferase, EC 2.6.1.2
   pyruvate + L-glutamate <-> 2-oxoglutarate + L-alanine zwitterion  (intracellular)
   Genes: CBO_RS05195 [CBO1014] or CBO_RS08835 [CBO1804] or CBO_RS11720 [CBO2399] or MetaCyc_GJ72_2468_MONOMER

15. (S)-malate:NAD+ oxidoreductase, EC 1.1.1.299, 1.1.1.37, 1.1.1.38
   H(+) + NADH(2-) + oxaloacetate <-> NAD(+) + (S)-malate  (intracellular)
   Genes: MetaCyc_GJ72_1579_MONOMER

16. ATP:pyruvate,phosphate phosphotransferase, EC 2.7.9.1
   pyruvate + ATP + phosphate <-> H(+) + diphosphate(3-) + AMP + phosphoenolpyruvate  (intracellular)
   Genes: ppdK [CBO2942] or MetaCyc_GJ72_3037_MONOMER

17. D-Fructose-1,6-bisphosphate 1-phosphohydrolase, EC 3.1.3.11
   H2O + D-fructofuranose 1,6-bisphosphate(4-) <-> beta-D-fructofuranose 6-phosphate(2-) + phosphate  (intracellular)
   Genes: CBO_RS02765 [CBO0516] or glpX [CBO2616] or pfkB [CBO1992] or pfkA [CBO3373] or MetaCyc_GJ72_579_MONOMER or MetaCyc_GJ72_2699_MONOMER

18. Sedoheptulose 1,7-bisphosphate D-glyceraldehyde-3-phosphate-lyase, EC 4.1.2.-, 4.1.2.13
   D-erythrose 4-phosphate(2-) + glycerone phosphate <-> sedoheptulose 1,7-bisphosphate(4-)  (intracellular)
   Genes: fba [CBO0193]

19. ATP:3-phospho-D-glycerate 1-phosphotransferase, EC 2.7.2.3
   3-phosphonato-D-glyceroyl phosphate(4-) + ADP <-> 3-phospho-D-glycerate + ATP  (intracellular)
   Genes: CBO_RS01310 [CBO0227] or MetaCyc_GJ72_276_MONOMER

Genes: fba, MetaCyc_GJ72_240_MONOMER, gap, MetaCyc_GJ72_275_MONOMER, MetaCyc_GJ72_1163_MONOMER, tpiA, MetaCyc_GJ72_277_MONOMER, CBO_RS02765, glpX, pfkB, pfkA, MetaCyc_GJ72_579_MONOMER, MetaCyc_GJ72_2699_MONOMER, CBO_RS01310, MetaCyc_GJ72_276_MONOMER, CBO_RS16785, CBO_RS16790, MetaCyc_GJ72_3522_MONOMER, MetaCyc_GJ72_3523_MONOMER, rpiB, MetaCyc_GJ72_182_MONOMER, rpe, MetaCyc_GJ72_2576_MONOMER, CBO_RS05195, CBO_RS08835, CBO_RS11720, MetaCyc_GJ72_1079_MONOMER, MetaCyc_GJ72_1233_MONOMER, MetaCyc_GJ72_1864_MONOMER, MetaCyc_GJ72_2080_MONOMER, MetaCyc_GJ72_2468_MONOMER, ppdK, MetaCyc_GJ72_3037_MONOMER, CBO_RS01225, CBO_RS01405, MetaCyc_GJ72_259_MONOMER, MetaCyc_GJ72_296_MONOMER, MetaCyc_GJ72_1579_MONOMER

Subsystem: Carbon fixation in photosynthetic organisms